Nitrotoluene degradation - Agarivorans sp. B2Z047
KEGG pathway agq00633
Organism: Agarivorans sp. B2Z047 (Prokaryotes > Bacteria > other Gammaproteobacteria > Agarivorans)
The steps and any description are KEGG's general ones. This genome's genes are matched to them by orthology.
Class: Metabolism > Xenobiotics biodegradation and metabolism

[Reactions]
Trinitrotoluene => 4-Hydroxylamino-2,6-dinitrotoluene. Trinitrotoluene + 2 NADPH + 2 H+ <=> 4-Hydroxylamino-2,6-dinitrotoluene + 2 NADP+ + H2O (R08014, EC 1.-.-.-). Catalysed by N-ethylmaleimide reductase: LQZ07_07435, LQZ07_09005.
Trinitrotoluene => 4-Hydroxylamino-2,6-dinitrotoluene. Trinitrotoluene + 2 NADH + 2 H+ <=> 4-Hydroxylamino-2,6-dinitrotoluene + 2 NAD+ + H2O (R08017, EC 1.-.-.-). Catalysed by N-ethylmaleimide reductase: LQZ07_07435, LQZ07_09005.
Trinitrotoluene => 2-Hydroxylamino-4,6-dinitrotoluene. Trinitrotoluene + 2 NADH + 2 H+ <=> 2-Hydroxylamino-4,6-dinitrotoluene + 2 NAD+ + H2O (R08042, EC 1.-.-.-). Catalysed by N-ethylmaleimide reductase: LQZ07_07435, LQZ07_09005.
